Biosynthesis of amino acids - Shewanella amazonensis
KEGG pathway saz01230
Organism: Shewanella amazonensis (Prokaryotes > Bacteria > other Gammaproteobacteria > Shewanella)
The steps and any description are KEGG's general ones. This genome's genes are matched to them by orthology.
Class: Pathway map

Valine/isoleucine biosynthesis, pyruvate => valine / 2-oxobutanoate => isoleucine (module M00019, complete in this genome)
1) Pyruvate => (S)-2-Acetolactate. (S)-2-Acetolactate + CO2 <=> 2 Pyruvate (R00226, EC 2.2.1.6). Catalysed by acetolactate synthase I/II/III large subunit: Sama_2018, Sama_3281; acetolactate synthase I/III small subunit: Sama_2019; acetolactate synthase II small subunit: Sama_3280.
2) (S)-2-Acetolactate <=> 3-Hydroxy-3-methyl-2-oxobutanoic acid (R05071, EC 1.1.1.86). Catalysed by ketol-acid reductoisomerase: Sama_3282.
3) 3-Hydroxy-3-methyl-2-oxobutanoic acid => (R)-2,3-Dihydroxy-3-methylbutanoate. (R)-2,3-Dihydroxy-3-methylbutanoate + NADP+ <=> 3-Hydroxy-3-methyl-2-oxobutanoic acid + NADPH + H+ (R04440, EC 1.1.1.86). Catalysed by ketol-acid reductoisomerase: Sama_3282.
* Alternative to steps 2-3: (S)-2-Acetolactate => (R)-2,3-Dihydroxy-3-methylbutanoate. (R)-2,3-Dihydroxy-3-methylbutanoate + NADP+ <=> (S)-2-Acetolactate + NADPH + H+ (R04439, EC 1.1.1.86). Catalysed by ketol-acid reductoisomerase: Sama_3282.
4) (R)-2,3-Dihydroxy-3-methylbutanoate => 3-Methyl-2-oxobutanoic acid. (R)-2,3-Dihydroxy-3-methylbutanoate <=> 3-Methyl-2-oxobutanoic acid + H2O (R04441, EC 4.2.1.9). Catalysed by dihydroxy-acid dehydratase: Sama_3279.
5) 3-Methyl-2-oxobutanoic acid <=> L-Valine. L-Valine + 2-Oxoglutarate <=> 3-Methyl-2-oxobutanoic acid + L-Glutamate (R01214, EC 2.6.1.42). Catalysed by branched-chain amino acid aminotransferase: Sama_3299.
6) New starting compound: 2-Oxobutanoate => (S)-2-Aceto-2-hydroxybutanoate. Pyruvate + 2-Oxobutanoate <=> (S)-2-Aceto-2-hydroxybutanoate + CO2 (R08648, EC 2.2.1.6). Catalysed by acetolactate synthase I/II/III large subunit: Sama_2018, Sama_3281; acetolactate synthase I/III small subunit: Sama_2019; acetolactate synthase II small subunit: Sama_3280.
7) (S)-2-Aceto-2-hydroxybutanoate <=> (R)-3-Hydroxy-3-methyl-2-oxopentanoate (R05069, EC 1.1.1.86). Catalysed by ketol-acid reductoisomerase: Sama_3282.
8) (R)-3-Hydroxy-3-methyl-2-oxopentanoate => (R)-2,3-Dihydroxy-3-methylpentanoate. (R)-2,3-Dihydroxy-3-methylpentanoate + NADP+ <=> (R)-3-Hydroxy-3-methyl-2-oxopentanoate + NADPH + H+ (R05068, EC 1.1.1.86). Catalysed by ketol-acid reductoisomerase: Sama_3282.
9) (R)-2,3-Dihydroxy-3-methylpentanoate => (S)-3-Methyl-2-oxopentanoic acid. (R)-2,3-Dihydroxy-3-methylpentanoate <=> (S)-3-Methyl-2-oxopentanoic acid + H2O (R05070, EC 4.2.1.9). Catalysed by dihydroxy-acid dehydratase: Sama_3279.
10) (S)-3-Methyl-2-oxopentanoic acid <=> L-Isoleucine. L-Isoleucine + 2-Oxoglutarate <=> (S)-3-Methyl-2-oxopentanoic acid + L-Glutamate (R02199, EC 2.6.1.42). Catalysed by branched-chain amino acid aminotransferase: Sama_3299.

Lysine biosynthesis, succinyl-DAP pathway, aspartate => lysine (module M00016, complete in this genome)
1) L-Aspartate => 4-Phospho-L-aspartate. ATP + L-Aspartate <=> ADP + 4-Phospho-L-aspartate (R00480, EC 2.7.2.4). Catalysed by aspartate kinase: Sama_0603, Sama_1049; bifunctional aspartokinase / homoserine dehydrogenase 1: Sama_0905; bifunctional aspartokinase / homoserine dehydrogenase 2: Sama_3170.
2) 4-Phospho-L-aspartate => L-Aspartate 4-semialdehyde. L-Aspartate 4-semialdehyde + Orthophosphate + NADP+ <=> 4-Phospho-L-aspartate + NADPH + H+ (R02291, EC 1.2.1.11). Catalysed by aspartate-semialdehyde dehydrogenase: Sama_2152.
3) L-Aspartate 4-semialdehyde => (2S,4S)-4-Hydroxy-2,3,4,5-tetrahydrodipicolinate. L-Aspartate 4-semialdehyde + Pyruvate <=> (2S,4S)-4-Hydroxy-2,3,4,5-tetrahydrodipicolinate + H2O (R10147, EC 4.3.3.7). Catalysed by 4-hydroxy-tetrahydrodipicolinate synthase: Sama_1908.
4) (2S,4S)-4-Hydroxy-2,3,4,5-tetrahydrodipicolinate => 2,3,4,5-Tetrahydrodipicolinate. 2,3,4,5-Tetrahydrodipicolinate + NAD+ + H2O <=> (2S,4S)-4-Hydroxy-2,3,4,5-tetrahydrodipicolinate + NADH + H+ (R04198, EC 1.17.1.8). Catalysed by 4-hydroxy-tetrahydrodipicolinate reductase: Sama_2505. Alternatively: 2,3,4,5-Tetrahydrodipicolinate + NADP+ + H2O <=> (2S,4S)-4-Hydroxy-2,3,4,5-tetrahydrodipicolinate + NADPH + H+ (R04199, EC 1.17.1.8). Catalysed by 4-hydroxy-tetrahydrodipicolinate reductase: Sama_2505.
5) 2,3,4,5-Tetrahydrodipicolinate => N-Succinyl-2-L-amino-6-oxoheptanedioate. Succinyl-CoA + 2,3,4,5-Tetrahydrodipicolinate + H2O <=> CoA + N-Succinyl-2-L-amino-6-oxoheptanedioate (R04365, EC 2.3.1.117). Catalysed by 2,3,4,5-tetrahydropyridine-2,6-dicarboxylate N-succinyltransferase: Sama_1136.
6) N-Succinyl-2-L-amino-6-oxoheptanedioate => N-Succinyl-LL-2,6-diaminoheptanedioate. N-Succinyl-LL-2,6-diaminoheptanedioate + 2-Oxoglutarate <=> N-Succinyl-2-L-amino-6-oxoheptanedioate + L-Glutamate (R04475, EC 2.6.1.17). Catalysed by acetylornithine/N-succinyldiaminopimelate aminotransferase: Sama_1628, Sama_3011.
7) N-Succinyl-LL-2,6-diaminoheptanedioate => LL-2,6-Diaminoheptanedioate. N-Succinyl-LL-2,6-diaminoheptanedioate + H2O <=> Succinate + LL-2,6-Diaminoheptanedioate (R02734, EC 3.5.1.18). Catalysed by succinyl-diaminopimelate desuccinylase: Sama_1647.
8) LL-2,6-Diaminoheptanedioate <=> meso-2,6-Diaminoheptanedioate (R02735, EC 5.1.1.7). Catalysed by diaminopimelate epimerase: Sama_3249.
9) meso-2,6-Diaminoheptanedioate => L-Lysine. meso-2,6-Diaminoheptanedioate <=> L-Lysine + CO2 (R00451, EC 4.1.1.20). Catalysed by diaminopimelate decarboxylase: Sama_3250.

Methionine biosynthesis, aspartate => homoserine => methionine (module M00017, complete in this genome)
1) L-Aspartate => 4-Phospho-L-aspartate. Reaction R00480 (Sama_0603, Sama_1049, Sama_0905, Sama_3170), as in step 1 of module M00016.
2) 4-Phospho-L-aspartate => L-Aspartate 4-semialdehyde. Reaction R02291 (Sama_2152), as in step 2 of module M00016.
3) L-Aspartate 4-semialdehyde => L-Homoserine. L-Homoserine + NAD+ <=> L-Aspartate 4-semialdehyde + NADH + H+ (R01773, EC 1.1.1.3). Catalysed by bifunctional aspartokinase / homoserine dehydrogenase 1: Sama_0905; bifunctional aspartokinase / homoserine dehydrogenase 2: Sama_3170. Alternatively: L-Homoserine + NADP+ <=> L-Aspartate 4-semialdehyde + NADPH + H+ (R01775, EC 1.1.1.3). Catalysed by bifunctional aspartokinase / homoserine dehydrogenase 1: Sama_0905; bifunctional aspartokinase / homoserine dehydrogenase 2: Sama_3170.
4) L-Homoserine => O-Succinyl-L-homoserine. Succinyl-CoA + L-Homoserine <=> CoA + O-Succinyl-L-homoserine (R01777, EC 2.3.1.46). Catalysed by homoserine O-succinyltransferase/O-acetyltransferase: Sama_1374.
5) O-Succinyl-L-homoserine => L-Cystathionine. O-Succinyl-L-homoserine + L-Cysteine <=> L-Cystathionine + Succinate (R03260, EC 2.5.1.48). Catalysed by cystathionine gamma-synthase: Sama_3171.
6) From the product of step 3: L-Homoserine => O-Phospho-L-homoserine. ATP + L-Homoserine <=> ADP + O-Phospho-L-homoserine (R01771, EC 2.7.1.39). Catalysed by homoserine kinase: Sama_0906.
7) O-Phospho-L-homoserine => L-Cystathionine. Reaction R13363. No gene is listed for this step.
8) L-Cystathionine => L-Homocysteine. L-Cystathionine + H2O <=> L-Homocysteine + Ammonia + Pyruvate (R01286, EC 4.4.1.13). Catalysed by cysteine-S-conjugate beta-lyase: Sama_2008.
9) L-Homocysteine => L-Methionine. 5-Methyltetrahydrofolate + L-Homocysteine <=> Tetrahydrofolate + L-Methionine (R00946, EC 2.1.1.13). Catalysed by 5-methyltetrahydrofolate--homocysteine methyltransferase: Sama_0758. Alternatively: 5-Methyltetrahydropteroyltri-L-glutamate + L-Homocysteine <=> Tetrahydropteroyltri-L-glutamate + L-Methionine (R04405, EC 2.1.1.14). Catalysed by 5-methyltetrahydropteroyltriglutamate--homocysteine methyltransferase: Sama_2627.

Histidine biosynthesis, PRPP => histidine (module M00026, complete in this genome)
1) 5-Phospho-alpha-D-ribose 1-diphosphate => 1-(5-Phospho-D-ribosyl)-ATP. 1-(5-Phospho-D-ribosyl)-ATP + Diphosphate <=> ATP + 5-Phospho-alpha-D-ribose 1-diphosphate (R01071, EC 2.4.2.17). Catalysed by ATP phosphoribosyltransferase: Sama_1941.
2) 1-(5-Phospho-D-ribosyl)-ATP => Phosphoribosyl-AMP. 1-(5-Phospho-D-ribosyl)-ATP + H2O <=> Phosphoribosyl-AMP + Diphosphate (R04035, EC 3.6.1.31). Catalysed by phosphoribosyl-AMP cyclohydrolase / phosphoribosyl-ATP pyrophosphohydrolase: Sama_1948.
3) Phosphoribosyl-AMP => 5-(5-Phospho-D-ribosylaminoformimino)-1-(5-phosphoribosyl)-imidazole-4-carboxamide. Phosphoribosyl-AMP + H2O <=> 5-(5-Phospho-D-ribosylaminoformimino)-1-(5-phosphoribosyl)-imidazole-4-carboxamide (R04037, EC 3.5.4.19). Catalysed by phosphoribosyl-AMP cyclohydrolase / phosphoribosyl-ATP pyrophosphohydrolase: Sama_1948.
4) 5-(5-Phospho-D-ribosylaminoformimino)-1-(5-phosphoribosyl)-imidazole-4-carboxamide <=> N-(5'-Phospho-D-1'-ribulosylformimino)-5-amino-1-(5''-phospho-D-ribosyl)-4-imidazolecarboxamide (R04640, EC 5.3.1.16). Catalysed by phosphoribosylformimino-5-aminoimidazole carboxamide ribotide isomerase: Sama_1946.
5) N-(5'-Phospho-D-1'-ribulosylformimino)-5-amino-1-(5''-phospho-D-ribosyl)-4-imidazolecarboxamide => D-erythro-1-(Imidazol-4-yl)glycerol 3-phosphate. N-(5'-Phospho-D-1'-ribulosylformimino)-5-amino-1-(5''-phospho-D-ribosyl)-4-imidazolecarboxamide + L-Glutamine <=> D-erythro-1-(Imidazol-4-yl)glycerol 3-phosphate + 1-(5'-Phosphoribosyl)-5-amino-4-imidazolecarboxamide + L-Glutamate (R04558, EC 4.3.2.10). Catalysed by imidazole glycerol-phosphate synthase subunit HisF: Sama_1947; imidazole glycerol-phosphate synthase subunit HisH: Sama_1945.
6) D-erythro-1-(Imidazol-4-yl)glycerol 3-phosphate => 3-(Imidazol-4-yl)-2-oxopropyl phosphate. D-erythro-1-(Imidazol-4-yl)glycerol 3-phosphate <=> 3-(Imidazol-4-yl)-2-oxopropyl phosphate + H2O (R03457, EC 4.2.1.19). Catalysed by imidazoleglycerol-phosphate dehydratase / histidinol-phosphatase: Sama_1944.
7) 3-(Imidazol-4-yl)-2-oxopropyl phosphate => L-Histidinol phosphate. L-Histidinol phosphate + 2-Oxoglutarate <=> 3-(Imidazol-4-yl)-2-oxopropyl phosphate + L-Glutamate (R03243, EC 2.6.1.9). Catalysed by histidinol-phosphate aminotransferase: Sama_1943.
8) L-Histidinol phosphate => L-Histidinol. L-Histidinol phosphate + H2O <=> L-Histidinol + Orthophosphate (R03013, EC 3.1.3.15). Catalysed by imidazoleglycerol-phosphate dehydratase / histidinol-phosphatase: Sama_1944.
9) L-Histidinol => L-Histidinal. L-Histidinol + NAD+ <=> L-Histidinal + NADH + H+ (R03012, EC 1.1.1.23). Catalysed by histidinol dehydrogenase: Sama_1942.
10) L-Histidinal => L-Histidine. L-Histidinal + H2O + NAD+ <=> L-Histidine + NADH + H+ (R01163, EC 1.1.1.23). Catalysed by histidinol dehydrogenase: Sama_1942.

Shikimate pathway, phosphoenolpyruvate + erythrose-4P => chorismate (module M00022, complete in this genome)
1) Phosphoenolpyruvate + D-Erythrose 4-phosphate => 2-Dehydro-3-deoxy-D-arabino-heptonate 7-phosphate. Phosphoenolpyruvate + D-Erythrose 4-phosphate + H2O <=> 2-Dehydro-3-deoxy-D-arabino-heptonate 7-phosphate + Orthophosphate (R01826, EC 2.5.1.54). Catalysed by 3-deoxy-7-phosphoheptulonate synthase: Sama_0657, Sama_0893, Sama_2074.
2) 2-Dehydro-3-deoxy-D-arabino-heptonate 7-phosphate => 3-Dehydroquinate. 2-Dehydro-3-deoxy-D-arabino-heptonate 7-phosphate <=> 3-Dehydroquinate + Orthophosphate (R03083, EC 4.2.3.4). Catalysed by 3-dehydroquinate synthase: Sama_3367.
3) 3-Dehydroquinate => 3-Dehydroshikimate. 3-Dehydroquinate <=> 3-Dehydroshikimate + H2O (R03084, EC 4.2.1.10). Catalysed by 3-dehydroquinate dehydratase II: Sama_3194.
4) 3-Dehydroshikimate => Shikimate. Shikimate + NADP+ <=> 3-Dehydroshikimate + NADPH + H+ (R02413, EC 1.1.1.25). Catalysed by shikimate dehydrogenase: Sama_0052.
5) Shikimate => Shikimate 3-phosphate. ATP + Shikimate <=> ADP + Shikimate 3-phosphate (R02412, EC 2.7.1.71). Catalysed by shikimate kinase: Sama_3368.
6) Shikimate 3-phosphate => 5-O-(1-Carboxyvinyl)-3-phosphoshikimate. Phosphoenolpyruvate + Shikimate 3-phosphate <=> Orthophosphate + 5-O-(1-Carboxyvinyl)-3-phosphoshikimate (R03460, EC 2.5.1.19). Catalysed by 3-phosphoshikimate 1-carboxyvinyltransferase: Sama_1734.
7) 5-O-(1-Carboxyvinyl)-3-phosphoshikimate => Chorismate. 5-O-(1-Carboxyvinyl)-3-phosphoshikimate <=> Chorismate + Orthophosphate (R01714, EC 4.2.3.5). Catalysed by chorismate synthase: Sama_2159.

Tryptophan biosynthesis, chorismate => tryptophan (module M00023, complete in this genome)
1) Chorismate => Anthranilate. Chorismate + Ammonia <=> Anthranilate + Pyruvate + H2O (R00985, EC 4.1.3.27). Catalysed by anthranilate synthase component I: Sama_2129; anthranilate synthase component II: Sama_2130. Alternatively: Chorismate + L-Glutamine <=> Anthranilate + Pyruvate + L-Glutamate (R00986, EC 4.1.3.27). Catalysed by anthranilate synthase component I: Sama_2129; anthranilate synthase component II: Sama_2130.
2) Anthranilate => N-(5-Phospho-D-ribosyl)anthranilate. N-(5-Phospho-D-ribosyl)anthranilate + Diphosphate <=> Anthranilate + 5-Phospho-alpha-D-ribose 1-diphosphate (R01073, EC 2.4.2.18). Catalysed by anthranilate phosphoribosyltransferase: Sama_2131.
3) N-(5-Phospho-D-ribosyl)anthranilate <=> 1-(2-Carboxyphenylamino)-1-deoxy-D-ribulose 5-phosphate (R03509, EC 5.3.1.24). Catalysed by indole-3-glycerol phosphate synthase / phosphoribosylanthranilate isomerase: Sama_2132.
4) 1-(2-Carboxyphenylamino)-1-deoxy-D-ribulose 5-phosphate => Indoleglycerol phosphate. 1-(2-Carboxyphenylamino)-1-deoxy-D-ribulose 5-phosphate <=> Indoleglycerol phosphate + CO2 + H2O (R03508, EC 4.1.1.48). Catalysed by indole-3-glycerol phosphate synthase / phosphoribosylanthranilate isomerase: Sama_2132.
5) Indoleglycerol phosphate => L-Tryptophan. L-Serine + Indoleglycerol phosphate <=> L-Tryptophan + D-Glyceraldehyde 3-phosphate + H2O (R02722, EC 4.2.1.20). Catalysed by tryptophan synthase alpha chain: Sama_2134; tryptophan synthase beta chain: Sama_2133.

Glycolysis, core module involving three-carbon compounds (module M00002, complete in this genome)
1) Glycerone phosphate <=> D-Glyceraldehyde 3-phosphate. D-Glyceraldehyde 3-phosphate <=> Glycerone phosphate (R01015, EC 5.3.1.1). Catalysed by triosephosphate isomerase (TIM): Sama_0957.
2) D-Glyceraldehyde 3-phosphate <=> 3-Phospho-D-glyceroyl phosphate. D-Glyceraldehyde 3-phosphate + Orthophosphate + NAD+ <=> 3-Phospho-D-glyceroyl phosphate + NADH + H+ (R01061, EC 1.2.1.12). Catalysed by glyceraldehyde 3-phosphate dehydrogenase (phosphorylating): Sama_1806, Sama_1808.
3) 3-Phospho-D-glyceroyl phosphate <=> 3-Phospho-D-glycerate. ATP + 3-Phospho-D-glycerate <=> ADP + 3-Phospho-D-glyceroyl phosphate (R01512, EC 2.7.2.3). Catalysed by phosphoglycerate kinase: Sama_2757.
4) 3-Phospho-D-glycerate <=> 2-Phospho-D-glycerate. 2-Phospho-D-glycerate <=> 3-Phospho-D-glycerate (R01518, EC 5.4.2.12). Catalysed by 2,3-bisphosphoglycerate-independent phosphoglycerate mutase: Sama_0060.
5) 2-Phospho-D-glycerate <=> Phosphoenolpyruvate. 2-Phospho-D-glycerate <=> Phosphoenolpyruvate + H2O (R00658, EC 4.2.1.11). Catalysed by enolase 1/2/3: Sama_1036.
6) Phosphoenolpyruvate => Pyruvate. ATP + Pyruvate <=> ADP + Phosphoenolpyruvate (R00200, EC 2.7.1.40). Catalysed by pyruvate kinase: Sama_1814.

Ornithine biosynthesis, glutamate => ornithine (module M00028, complete in this genome)
1) L-Glutamate => N-Acetyl-L-glutamate. Acetyl-CoA + L-Glutamate <=> CoA + N-Acetyl-L-glutamate (R00259, EC 2.3.1.1). Catalysed by amino-acid N-acetyltransferase: Sama_0330.
2) N-Acetyl-L-glutamate => N-Acetyl-L-glutamate 5-phosphate. ATP + N-Acetyl-L-glutamate <=> ADP + N-Acetyl-L-glutamate 5-phosphate (R02649, EC 2.7.2.8). Catalysed by acetylglutamate kinase: Sama_0257.
3) N-Acetyl-L-glutamate 5-phosphate => N-Acetyl-L-glutamate 5-semialdehyde. N-Acetyl-L-glutamate 5-semialdehyde + Orthophosphate + NADP+ <=> N-Acetyl-L-glutamate 5-phosphate + NADPH + H+ (R03443, EC 1.2.1.38). Catalysed by N-acetyl-gamma-glutamyl-phosphate reductase: Sama_0256.
4) N-Acetyl-L-glutamate 5-semialdehyde => N-Acetylornithine. N-Acetylornithine + 2-Oxoglutarate <=> N-Acetyl-L-glutamate 5-semialdehyde + L-Glutamate (R02283, EC 2.6.1.11). Catalysed by acetylornithine/N-succinyldiaminopimelate aminotransferase: Sama_1628, Sama_3011.
5) N-Acetylornithine => L-Ornithine. N-Acetylornithine + H2O <=> Acetate + L-Ornithine (R00669, EC 3.5.1.16). Catalysed by acetylornithine deacetylase: Sama_0255.

Pentose phosphate pathway, non-oxidative phase, fructose-6P => ribose-5P (module M00007, complete in this genome)
1) D-Fructose 6-phosphate + D-Glyceraldehyde 3-phosphate <=> D-Erythrose 4-phosphate + D-Xylulose 5-phosphate (R01067, EC 2.2.1.1). Catalysed by transketolase: Sama_2759.
2) D-Erythrose 4-phosphate + D-Fructose 6-phosphate <=> Sedoheptulose 7-phosphate + D-Glyceraldehyde 3-phosphate. Sedoheptulose 7-phosphate + D-Glyceraldehyde 3-phosphate <=> D-Erythrose 4-phosphate + D-Fructose 6-phosphate (R08575, EC 2.2.1.2). Catalysed by transaldolase: Sama_0913.
3) Sedoheptulose 7-phosphate + D-Glyceraldehyde 3-phosphate <=> D-Ribose 5-phosphate + D-Xylulose 5-phosphate (R01641, EC 2.2.1.1). Catalysed by transketolase: Sama_2759.
4) D-Xylulose 5-phosphate <=> D-Ribulose 5-phosphate. D-Ribulose 5-phosphate <=> D-Xylulose 5-phosphate (R01529, EC 5.1.3.1). Catalysed by ribulose-phosphate 3-epimerase: Sama_3362.
5) D-Ribulose 5-phosphate <=> D-Ribose 5-phosphate. D-Ribose 5-phosphate <=> D-Ribulose 5-phosphate (R01056, EC 5.3.1.6). Catalysed by ribose 5-phosphate isomerase A: Sama_2736.

Citrate cycle, first carbon oxidation, oxaloacetate => 2-oxoglutarate (module M00010, complete in this genome)
1) Oxaloacetate + Acetyl-CoA => Citrate. Citrate + CoA <=> Acetyl-CoA + H2O + Oxaloacetate (R00351, EC 2.3.3.1, 2.3.3.5). Catalysed by citrate synthase: Sama_1422; 2-methylcitrate synthase: Sama_3295.
2) Citrate => Isocitrate. Citrate <=> cis-Aconitate + H2O (R01325, EC 4.2.1.3). Catalysed by aconitate hydratase 2 / 2-methylisocitrate dehydratase: Sama_0382. Then: Isocitrate <=> cis-Aconitate + H2O (R01900, EC 4.2.1.3). Catalysed by aconitate hydratase 2 / 2-methylisocitrate dehydratase: Sama_0382. Alternatively: Citrate <=> Isocitrate (R01324, EC 4.2.1.3). Catalysed by aconitate hydratase 2 / 2-methylisocitrate dehydratase: Sama_0382.
3) Isocitrate => 2-Oxoglutarate. Isocitrate + NADP+ <=> Oxalosuccinate + NADPH + H+ (R01899, EC 1.1.1.42). Catalysed by isocitrate dehydrogenase: Sama_2059. Then: Oxalosuccinate <=> 2-Oxoglutarate + CO2 (R00268, EC 1.1.1.42). Catalysed by isocitrate dehydrogenase: Sama_2059. Alternatively: Isocitrate + NADP+ <=> 2-Oxoglutarate + CO2 + NADPH + H+ (R00267, EC 1.1.1.42). Catalysed by isocitrate dehydrogenase: Sama_2059. Alternatively: Isocitrate + NAD+ <=> 2-Oxoglutarate + CO2 + NADH + H+ (R00709, EC 1.1.1.41). Catalysed by isocitrate dehydrogenase (NAD+): Sama_2423.

Serine biosynthesis, glycerate-3P => serine (module M00020, complete in this genome)
1) 3-Phospho-D-glycerate <=> 3-Phosphonooxypyruvate. 3-Phospho-D-glycerate + NAD+ <=> 3-Phosphonooxypyruvate + NADH + H+ (R01513, EC 1.1.1.95). Catalysed by D-3-phosphoglycerate dehydrogenase / 2-oxoglutarate reductase: Sama_2949.
2) 3-Phosphonooxypyruvate <=> O-Phospho-L-serine. O-Phospho-L-serine + 2-Oxoglutarate <=> 3-Phosphonooxypyruvate + L-Glutamate (R04173, EC 2.6.1.52). Catalysed by phosphoserine aminotransferase: Sama_1732.
3) O-Phospho-L-serine => L-Serine. O-Phospho-L-serine + H2O <=> L-Serine + Orthophosphate (R00582, EC 3.1.3.3). Catalysed by phosphoserine phosphatase: Sama_0978.

Phenylalanine biosynthesis, chorismate => phenylpyruvate => phenylalanine (module M00024, complete in this genome)
1) Chorismate <=> Prephenate (R01715, EC 5.4.99.5). Catalysed by chorismate mutase / prephenate dehydratase: Sama_0898; chorismate mutase / prephenate dehydrogenase: Sama_0894.
2) Prephenate => Phenylpyruvate. Prephenate <=> Phenylpyruvate + H2O + CO2 (R01373, EC 4.2.1.51). Catalysed by chorismate mutase / prephenate dehydratase: Sama_0898.
3) Phenylpyruvate => L-Phenylalanine. L-Phenylalanine + 2-Oxoglutarate <=> Phenylpyruvate + L-Glutamate (R00694, EC 2.6.1.1, 2.6.1.57, 2.6.1.9). Catalysed by aspartate aminotransferase: Sama_1733; histidinol-phosphate aminotransferase: Sama_1943; aromatic-amino-acid transaminase: Sama_1805.

Tyrosine biosynthesis, chorismate => HPP => tyrosine (module M00025, complete in this genome)
1) Chorismate => Prephenate. Reaction R01715 (Sama_0898, Sama_0894), as in step 1 of module M00024.
2) Prephenate => 3-(4-Hydroxyphenyl)pyruvate. Prephenate + NAD+ <=> 3-(4-Hydroxyphenyl)pyruvate + CO2 + NADH + H+ (R01728, EC 1.3.1.12). Catalysed by chorismate mutase / prephenate dehydrogenase: Sama_0894.
3) 3-(4-Hydroxyphenyl)pyruvate => L-Tyrosine. L-Tyrosine + 2-Oxoglutarate <=> 3-(4-Hydroxyphenyl)pyruvate + L-Glutamate (R00734, EC 2.6.1.1, 2.6.1.57, 2.6.1.9). Catalysed by aspartate aminotransferase: Sama_1733; histidinol-phosphate aminotransferase: Sama_1943; aromatic-amino-acid transaminase: Sama_1805.

Proline biosynthesis, glutamate => proline (module M00015, complete in this genome)
1) L-Glutamate => L-Glutamyl 5-phosphate. ATP + L-Glutamate <=> ADP + L-Glutamyl 5-phosphate (R00239, EC 2.7.2.11). Catalysed by glutamate 5-kinase: Sama_2516.
2) L-Glutamyl 5-phosphate => L-Glutamate 5-semialdehyde. L-Glutamate 5-semialdehyde + Orthophosphate + NADP+ <=> L-Glutamyl 5-phosphate + NADPH + H+ (R03313, EC 1.2.1.41). Catalysed by glutamate-5-semialdehyde dehydrogenase: Sama_2515.
3) L-Glutamate 5-semialdehyde => (S)-1-Pyrroline-5-carboxylate. L-Glutamate 5-semialdehyde <=> (S)-1-Pyrroline-5-carboxylate + H2O (R03314). Non-enzymatic.
4) (S)-1-Pyrroline-5-carboxylate => L-Proline. L-Proline + NADP+ <=> (S)-1-Pyrroline-5-carboxylate + NADPH + H+ (R01251, EC 1.5.1.2). Catalysed by pyrroline-5-carboxylate reductase: Sama_2478.

Arginine biosynthesis, ornithine => arginine (module M00844, complete in this genome)
1) Carbamoyl phosphate + L-Ornithine => L-Citrulline. Carbamoyl phosphate + L-Ornithine <=> Orthophosphate + L-Citrulline (R01398, EC 2.1.3.3). Catalysed by ornithine carbamoyltransferase: Sama_0258.
2) L-Citrulline + L-Aspartate => N-(L-Arginino)succinate. ATP + L-Citrulline + L-Aspartate <=> AMP + Diphosphate + N-(L-Arginino)succinate (R01954, EC 6.3.4.5). Catalysed by argininosuccinate synthase: Sama_0259.
3) N-(L-Arginino)succinate => L-Arginine + Fumarate. N-(L-Arginino)succinate <=> Fumarate + L-Arginine (R01086, EC 4.3.2.1). Catalysed by argininosuccinate lyase: Sama_0260.

Cysteine biosynthesis, serine => cysteine (module M00021, complete in this genome)
1) L-Serine => O-Acetyl-L-serine. L-Serine + Acetyl-CoA <=> O-Acetyl-L-serine + CoA (R00586, EC 2.3.1.30). Catalysed by serine O-acetyltransferase: Sama_1291.
2) O-Acetyl-L-serine + Hydrogen sulfide => L-Cysteine. O-Acetyl-L-serine + Hydrogen sulfide <=> L-Cysteine + Acetate (R00897, EC 2.5.1.47). Catalysed by cysteine synthase: Sama_1508, Sama_1824.

Isoleucine biosynthesis, pyruvate => 2-oxobutanoate (module M00535, partly present)
1) Pyruvate => (R)-2-Methylmalate. Reaction R07399. No gene is listed for this step.
2) (R)-2-Methylmalate => 2-Methylmaleate. (R)-2-Methylmalate <=> 2-Methylmaleate + H2O (R03896, EC 4.2.1.35). Catalysed by 3-isopropylmalate/(R)-2-methylmalate dehydratase large subunit: Sama_0337; 3-isopropylmalate/(R)-2-methylmalate dehydratase small subunit: Sama_0338.
3) 2-Methylmaleate => D-erythro-3-Methylmalate. 2-Methylmaleate + H2O <=> D-erythro-3-Methylmalate (R03898, EC 4.2.1.35). Catalysed by 3-isopropylmalate/(R)-2-methylmalate dehydratase large subunit: Sama_0337; 3-isopropylmalate/(R)-2-methylmalate dehydratase small subunit: Sama_0338.
4) D-erythro-3-Methylmalate => 2-Oxobutanoate. 2-Oxobutanoate + CO2 + NADH + H+ <=> D-erythro-3-Methylmalate + NAD+ (R00994, EC 1.1.1.85). Catalysed by 3-isopropylmalate dehydrogenase: Sama_0336.

Cysteine biosynthesis, methionine => cysteine (module M00609, partly present)
1) L-Methionine => S-Adenosyl-L-methionine. Orthophosphate + Diphosphate + S-Adenosyl-L-methionine <=> ATP + L-Methionine + H2O (R00177, EC 2.5.1.6). Catalysed by S-adenosylmethionine synthetase: Sama_0509, Sama_2760.
2) S-Adenosyl-L-methionine => S-Adenosyl-L-homocysteine. Reaction R10404. No gene is listed for this step.
3) S-Adenosyl-L-homocysteine => S-Ribosyl-L-homocysteine. S-Adenosyl-L-homocysteine + H2O <=> S-Ribosyl-L-homocysteine + Adenine (R00194, EC 3.2.2.9). Catalysed by adenosylhomocysteine nucleosidase: Sama_0855.
4) S-Ribosyl-L-homocysteine => L-Homocysteine. S-Ribosyl-L-homocysteine <=> (S)-4,5-Dihydroxypentane-2,3-dione + L-Homocysteine (R01291, EC 4.4.1.21). Catalysed by S-ribosylhomocysteine lyase: Sama_2541.
5) L-Homocysteine => L-Cystathionine. Reaction R10305. No gene is listed for this step.
6) L-Cystathionine => L-Cysteine. Reaction R01001. No gene is listed for this step.

Further reactions
* N-Acetyl-L-citrulline => L-Citrulline. N-Acetyl-L-citrulline + H2O <=> Acetate + L-Citrulline (R09107, EC 3.5.1.16). Catalysed by acetylornithine deacetylase: Sama_0255.
* L-Threonine => 2-Oxobutanoate. L-Threonine <=> 2-Oxobutanoate + Ammonia (R00996, EC 4.3.1.19). Catalysed by threonine dehydratase: Sama_3278.
* O-Phospho-L-homoserine => L-Threonine. O-Phospho-L-homoserine + H2O <=> L-Threonine + Orthophosphate (R01466, EC 4.2.3.1). Catalysed by threonine synthase: Sama_0907.
* D-Fructose 1,6-bisphosphate <=> D-Glyceraldehyde 3-phosphate. D-Fructose 1,6-bisphosphate <=> Glycerone phosphate + D-Glyceraldehyde 3-phosphate (R01068, EC 4.1.2.13). Catalysed by fructose-bisphosphate aldolase, class II: Sama_2756.
* Prephenate => L-Arogenate. Oxaloacetate + L-Arogenate <=> L-Aspartate + Prephenate (R01731, EC 2.6.1.57). Catalysed by aromatic-amino-acid transaminase: Sama_1805.
* L-Arogenate => L-Phenylalanine. L-Arogenate <=> L-Phenylalanine + H2O + CO2 (R00691, EC 4.2.1.51). Catalysed by chorismate mutase / prephenate dehydratase: Sama_0898.
* D-Ribose 5-phosphate => 5-Phospho-alpha-D-ribose 1-diphosphate. ATP + D-Ribose 5-phosphate <=> AMP + 5-Phospho-alpha-D-ribose 1-diphosphate (R01049, EC 2.7.6.1). Catalysed by ribose-phosphate pyrophosphokinase: Sama_2570.
* 3-Methyl-2-oxobutanoic acid => alpha-Isopropylmalate. alpha-Isopropylmalate + CoA <=> Acetyl-CoA + 3-Methyl-2-oxobutanoic acid + H2O (R01213, EC 2.3.3.13). Catalysed by 2-isopropylmalate synthase: Sama_0335.
* alpha-Isopropylmalate => (2R,3S)-3-Isopropylmalate. (2R,3S)-3-Isopropylmalate <=> alpha-Isopropylmalate (R10170, EC 4.2.1.33). Catalysed by 3-isopropylmalate/(R)-2-methylmalate dehydratase large subunit: Sama_0337; 3-isopropylmalate/(R)-2-methylmalate dehydratase small subunit: Sama_0338.
* (2R,3S)-3-Isopropylmalate => 4-Methyl-2-oxopentanoate. (2R,3S)-3-Isopropylmalate + NAD+ <=> 4-Methyl-2-oxopentanoate + CO2 + NADH + H+ (R10052, EC 1.1.1.85). Catalysed by 3-isopropylmalate dehydrogenase: Sama_0336.
* L-Aspartate <=> Oxaloacetate. L-Aspartate + 2-Oxoglutarate <=> Oxaloacetate + L-Glutamate (R00355, EC 2.6.1.1). Catalysed by aspartate aminotransferase: Sama_1733.
* L-Aspartate => L-Asparagine. ATP + L-Aspartate + L-Glutamine + H2O <=> AMP + Diphosphate + L-Asparagine + L-Glutamate (R00578, EC 6.3.5.4). Catalysed by asparagine synthase (glutamine-hydrolysing): Sama_2101.
* L-Glutamate => L-Glutamine. ATP + L-Glutamate + Ammonia <=> ADP + Orthophosphate + L-Glutamine (R00253, EC 6.3.1.2). Catalysed by glutamine synthetase: Sama_1174, Sama_2644, Sama_3416.
* L-Glutamine => L-Glutamate. 2 L-Glutamate + NADP+ <=> L-Glutamine + 2-Oxoglutarate + NADPH + H+ (R00114, EC 1.4.1.13). Catalysed by glutamate synthase (NADPH) large chain: Sama_0857; glutamate synthase (NADPH) small chain: Sama_0856.
* L-Threonine <=> Glycine. L-Threonine <=> Glycine + Acetaldehyde (R00751, EC 4.1.2.48). Catalysed by threonine aldolase: Sama_2462.
* Glycine <=> L-Serine. 5,10-Methylenetetrahydrofolate + Glycine + H2O <=> Tetrahydrofolate + L-Serine (R00945, EC 2.1.2.1). Catalysed by glycine hydroxymethyltransferase: Sama_1014.
* L-Serine => Pyruvate. L-Serine <=> Pyruvate + Ammonia (R00220, EC 4.3.1.17, 4.3.1.19). Catalysed by L-serine dehydratase: Sama_1325, Sama_2771; threonine dehydratase: Sama_3278.
* 2-Oxoglutarate <=> L-Glutamate. L-Alanine + 2-Oxoglutarate <=> Pyruvate + L-Glutamate (R00258, EC 2.6.1.2). Catalysed by alanine-synthesizing transaminase: Sama_1697.
* (S)-1-Pyrroline-5-carboxylate => L-Proline. L-Proline + NAD+ <=> (S)-1-Pyrroline-5-carboxylate + NADH + H+ (R01248, EC 1.5.1.2). Catalysed by pyrroline-5-carboxylate reductase: Sama_2478.
* O-Phospho-L-serine => L-Cysteine. O-Phospho-L-serine + Hydrogen sulfide <=> L-Cysteine + Orthophosphate (R07274, EC 2.5.1.47). Catalysed by cysteine synthase: Sama_1508, Sama_1824.
* L-Phenylalanine => L-Tyrosine. Tetrahydrobiopterin + L-Phenylalanine + Oxygen <=> Dihydrobiopterin + L-Tyrosine + H2O (R01795, EC 1.14.16.1). Catalysed by phenylalanine-4-hydroxylase: Sama_2222.
* L-Histidinol => L-Histidine. L-Histidinol + 2 NAD+ + H2O <=> L-Histidine + 2 NADH + 2 H+ (R01158, EC 1.1.1.23). Catalysed by histidinol dehydrogenase: Sama_1942.
* L-Leucine <=> 4-Methyl-2-oxopentanoate. L-Leucine + 2-Oxoglutarate <=> 4-Methyl-2-oxopentanoate + L-Glutamate (R01090, EC 2.6.1.42). Catalysed by branched-chain amino acid aminotransferase: Sama_3299.

Modules complete in this genome
* Valine/isoleucine biosynthesis, pyruvate => valine / 2-oxobutanoate => isoleucine (M00019)
* Serine biosynthesis, glycerate-3P => serine (M00020)
* Cysteine biosynthesis, serine => cysteine (M00021)
* Shikimate pathway, phosphoenolpyruvate + erythrose-4P => chorismate (M00022)
* Tryptophan biosynthesis, chorismate => tryptophan (M00023)
* Phenylalanine biosynthesis, chorismate => phenylpyruvate => phenylalanine (M00024)
* Tyrosine biosynthesis, chorismate => HPP => tyrosine (M00025)
* Histidine biosynthesis, PRPP => histidine (M00026)
* Ornithine biosynthesis, glutamate => ornithine (M00028)
* Citrate cycle, first carbon oxidation, oxaloacetate => 2-oxoglutarate (M00010)
* Glycolysis, core module involving three-carbon compounds (M00002)
* PRPP biosynthesis, ribose-5P => PRPP (M00005)
* Pentose phosphate pathway, non-oxidative phase, fructose-6P => ribose-5P (M00007)
* Proline biosynthesis, glutamate => proline (M00015)
* Lysine biosynthesis, succinyl-DAP pathway, aspartate => lysine (M00016)
* Methionine biosynthesis, aspartate => homoserine => methionine (M00017)
* Threonine biosynthesis, aspartate => homoserine => threonine (M00018)
* Isoleucine biosynthesis, threonine => 2-oxobutanoate => isoleucine (M00570)
* Leucine biosynthesis, 2-oxoisovalerate => 2-oxoisocaproate (M00432)
* Arginine biosynthesis, ornithine => arginine (M00844)
